De Novo Triacylglycerol Biosynthesis TG(i-20:0/a-17:0/a-15:0) (SMP0040286, PW041190)

Organism: Homo sapiens
Category: Metabolic

Summary:
A triglyceride (TG, triacylglycerol, TAG, or triacylglyceride) is an ester derived from glycerol and three fatty acids. Triglycerides are the main constituents of body fat in humans and other animals, as well as vegetable fat. They are also present in the blood to enable the bidirectional transference of adipose fat and blood glucose from the liver, and are a major component of human skin oils. (Wikipedia) De novo biosynthesis of triglycerides is also known as the phosphatidic acid pathway, and it is mainly associated with the liver and adipose tissue. All membrane-localized enzymes are coloured dark green in the image. First, dihydroxyacetone phosphate (or glycerone phosphate) from glycolysis is used by the cytosolic enzyme glycerol-3-phosphate dehydrogenase [NAD(+)] to synthesize sn-glycerol 3-phosphate. Second, the mitochondrial outer membrane enzyme glycerol-3-phosphate acyltransferase esterifies an acyl-group to the sn-1 position of sn-glycerol 3-phosphate to form 1-acyl-sn-glycerol 3-phosphate (lysophosphatidic acid or LPA). The next three steps are localized to the endoplasmic reticulum membrane. The enzyme 1-acyl-sn-glycerol-3-phosphate acyltransferase converts LPA into phosphatidic acid (1,2-diacyl-sn-glycerol 3-phosphate) by esterifying an acyl-group to the sn-2 position of the glycerol backbone. Next, magnesium-dependent phosphatidate phosphatase catalyzes the conversion of phosphatidic acid into diacylglycerol. Last, the enzyme diacylglycerol O-acyltransferase synthesizes triacylglycerol from diacylglycerol and a fatty acyl-CoA.

Proteins:
Glycerol-3-phosphate acyltransferase 1, mitochondrial (GPAM, Q9HCL2); Glycerol-3-phosphate dehydrogenase [NAD(+)], cytoplasmic (GPD1, P21695); 1-acyl-sn-glycerol-3-phosphate acyltransferase alpha (AGPAT1, Q99943); Diacylglycerol O-acyltransferase 1 (DGAT1, O75907); Phosphatidate phosphatase LPIN1 (LPIN1, Q14693)

Metabolites:
Anteisoheptadecanoyl-CoA; Anteisopentadecanoyl-CoA; Coenzyme A; DG(i-20:0/a-17:0/0:0); Dihydroxyacetone phosphate; Glycerol 3-phosphate; Hydrogen Ion; Isoeicosanoyl-CoA; LPA(i-20:0/0:0); NAD; NADH; PA(i-20:0/a-17:0); Phosphate; TG(i-20:0/a-17:0/a-15:0); Water

Reactions:
1. NADH + Dihydroxyacetone phosphate + Hydrogen Ion => NAD + Glycerol 3-phosphate; enzyme: Glycerol-3-phosphate dehydrogenase [NAD(+)], cytoplasmic (GPD1)
2. Isoeicosanoyl-CoA + Glycerol 3-phosphate => Coenzyme A + LPA(i-20:0/0:0); enzyme: Glycerol-3-phosphate acyltransferase 1, mitochondrial (GPAM)
3. Anteisoheptadecanoyl-CoA + LPA(i-20:0/0:0) => Coenzyme A + PA(i-20:0/a-17:0); enzyme: 1-acyl-sn-glycerol-3-phosphate acyltransferase alpha (AGPAT1)
4. Water + PA(i-20:0/a-17:0) => DG(i-20:0/a-17:0/0:0) + Phosphate; enzyme: Phosphatidate phosphatase LPIN1 (LPIN1)
5. Anteisopentadecanoyl-CoA + DG(i-20:0/a-17:0/0:0) => Coenzyme A + TG(i-20:0/a-17:0/a-15:0); enzyme: Diacylglycerol O-acyltransferase 1 (DGAT1)

Linked pathways:
Glycolysis via Dihydroxyacetone phosphate

References:
PMID 18238778, PMID 21873652, PMID 16214399, PMID 8944226, PMID 24549054, PMID 7772607, PMID 14702039, PMID 17974005